SRR9274634.asm1 (Gibbons-Lab/2021_microbiome_course_data): Sulfur metabolism
Organism: an organism or community that the file does not name
5 reactions and 3 genes.
The model file names no subsystems; reactions are grouped by the subsystem or pathway that their identifiers have in BiGG, VMH, KEGG or MetaCyc, so a group may be only a fragment of its pathway.

- Adenosine 5'-phosphosulfate + Reduced thioredoxin => AMP + 2 H+ + Sulfite + Oxidized thioredoxin in the cytosol. Adenosine 5'-phosphosulfate reductase; (EC 1.8.4.10), encoded by k141_137_24 or k141_148_31. KEGG R07176; MetaNetX MNXR95901.
- Reduced FMN + O2 + Taurine => Aminoacetaldehyde + FMN C17H19N4O9P + H2O + H+ + Sulfite in the cytosol. FMNH2 dependent monooxygenase, no gene assigned. MetaNetX MNXR99498.
- Aminoacetaldehyde + H2O + Nicotinamide adenine dinucleotide <=> Glycine + 2 H+ + Nicotinamide adenine dinucleotide - reduced in the cytosol. Aminoacetaldehyde oxidation, no gene assigned. MetaNetX MNXR95752.
- Methanethiol + 3 H2O + 3 Nicotinamide adenine dinucleotide phosphate <=> 4 H+ + Methanesulfonate + 3 Nicotinamide adenine dinucleotide phosphate - reduced in the cytosol. Metanesulfonate reductase  NADPH2 (EC 1.8.2.2), no gene assigned. MetaNetX MNXR101743.
- 2 H+ [periplasm] + 3 Menaquinol 8 [cytosol] + Sulfite [periplasm] => 3 H2O [periplasm] + Hydrogen sulfide [periplasm] + 3 Menaquinone 8 [cytosol]. Sulfite reductase (menaquinol) periplasmic, encoded by k141_184_5. MetaNetX MNXR104651.